One subsystem of KBase model GCF_000011905.1, a genome-scale metabolic model of Dehalococcoides mccartyi 195: 6 reactions and 6 genes.
The model file names no subsystems; reactions are grouped by the subsystem or pathway that their identifiers have in BiGG, VMH, KEGG or MetaCyc, so a group may be only a fragment of its pathway.

- NAD + L-Malate ⇌ NADH + Oxaloacetate + H+ in the cytosol. (S)-malate:NAD+ oxidoreductase (EC 1.1.1.299, 1.1.1.37), encoded by mdh. KEGG R00342.
- H2O + Acetyl-CoA + Oxaloacetate → CoA + H+ + Citrate in the cytosol. acetyl-CoA:oxaloacetate C-acetyltransferase (thioester-hydrolysing) (EC 2.3.3.1, 2.3.3.16, 2.3.3.3), no gene assigned. KEGG R00351.
- Citrate ⇌ H2O + cis-Aconitate in the cytosol. citrate hydro-lyase (cis-aconitate-forming) (EC 4.2.1.3, 4.2.1.4), encoded by DET_RS02435 or DET_RS02440. KEGG R01325.
- Isocitrate ⇌ H2O + cis-Aconitate in the cytosol. isocitrate hydro-lyase (cis-aconitate-forming) (EC 4.2.1.3), encoded by DET_RS02435 or DET_RS02440. KEGG R01900.
- NAD + Isocitrate → NADH + CO2 + 2-Oxoglutarate in the cytosol. Isocitrate:NAD+ oxidoreductase (decarboxylating) (EC 1.1.1.286, 1.1.1.41), encoded by DET_RS02445. KEGG R00709.
- L-Malate ⇌ H2O + Fumarate in the cytosol. (S)-malate hydro-lyase (fumarate-forming) (EC 4.2.1.2), encoded by DET_RS02465 and DET_RS02460. KEGG R01082.

Subsystem: Citrate cycle (TCA cycle)